One subsystem of KBase model GCF_000024385.1, a genome-scale metabolic model of Thermomonospora curvata DSM 43183: 11 reactions and 12 genes.
The model file names no subsystems; reactions are grouped by the subsystem or pathway that their identifiers have in BiGG, VMH, KEGG or MetaCyc, so a group may be only a fragment of its pathway.

reaction | equation | compartment | EC | gene rule | PMID
maltose glucohydrolase | H2O + Maltose -> 2 D-Glucose | cytosol | 3.2.1.20 | TCUR_RS08595 | -
Amylomaltase (maltotetraose) | Maltose + Maltotetraose <-> D-Glucose + Maltopentaose | cytosol | 2.4.1.25, 2.4.1.8, 3.2.1.20 | TCUR_RS06630 | -
alpha,alpha-Trehalose:orthophosphate beta-D-glucosyltransferase | Phosphate + TRHL <-> D-Glucose + beta-D-Glucose 1-phosphate | cytosol | 2.4.1.64 | TCUR_RS13885 | -
Maltose:phosphate 1-beta-D-glucosyltransferase | Phosphate + Maltose <-> D-Glucose + beta-D-Glucose 1-phosphate | cytosol | 2.4.1.8 | TCUR_RS13885 | -
Amylomaltase (maltopentaose) | Maltose + Maltopentaose <-> D-Glucose + Maltohexaose | cytosol | 2.4.1.25, 2.4.1.8, 3.2.1.20 | TCUR_RS06630 | -
Amylomaltase (maltotriose) | Maltose + Amylotriose <-> D-Glucose + Maltotetraose | cytosol | 2.4.1.25, 2.4.1.8, 3.2.1.20 | TCUR_RS06630 | -
beta-D-Glucose 1-phosphate 1,6-phosphomutase | beta-D-Glucose 1-phosphate <-> beta-D-Glucose 6-phosphate | cytosol | 5.4.2.6 | TCUR_RS23515 | -
Maltose alpha-D-glucosylmutase | Maltose <-> TRHL | cytosol | 5.4.99.16 | TCUR_RS17665 | -
cellobiose glucohydrolase | H2O + CELB -> 2 beta-D-Glucose | cytosol | 3.2.1.21 | TCUR_RS08565 and TCUR_RS23420 and TCUR_RS24075 and TCUR_RS10820 | -
Trehalose-6-phosphate phosphohydrolase | H2O + Trehalose 6-phosphate -> Phosphate + TRHL | cytosol | 3.1.3.12 | TCUR_RS23510 and TCUR_RS17390 and TCUR_RS03885 | -
cellobiose glucohydrolase | H2O + CELB -> 2 D-Glucose | cytosol | 3.2.1.21, 3.2.1.74 | TCUR_RS08565 and TCUR_RS23420 and TCUR_RS24075 and TCUR_RS10820 | -

Genes: TCUR_RS08595, TCUR_RS06630, TCUR_RS17665, TCUR_RS13885, TCUR_RS08565, TCUR_RS23420, TCUR_RS24075, TCUR_RS10820, TCUR_RS23510, TCUR_RS17390, TCUR_RS03885, TCUR_RS23515

Subsystem: Starch and sucrose metabolism